Styrene degradation in Riemerella anatipestifer RA-CH-1
Subsystem of Path2Models BMID000000142288, a genome-scale metabolic model of Riemerella anatipestifer RA-CH-1. It holds 2 reactions and 2 genes.
The model assigns no subsystems; reactions are grouped by the KEGG pathway of their KEGG reaction, so a group may be only a fragment of its pathway. Arrows are two-way because the pipeline did not curate directions.

1. Homogentisate:oxygen 1,2-oxidoreductase (decyclizing) (MNXR2959_i), EC 1.13.11.5
   H(+) + 4-maleylacetoacetate <=> homogentisate + dioxygen  (intracellular)
   Genes: B739_0325

2. 4-fumarylacetoacetate fumarylhydrolase (MNXR2339_i), EC 3.7.1.2
   H2O + 4-fumarylacetoacetate(2-) <=> H(+) + acetoacetate + fumarate(2-)  (intracellular)
   Genes: B739_1216

Genes: B739_0325, B739_1216